Organism: Mus musculus
Category: Metabolic
Propagated by homology from PW022098

Description:
A triglyceride (TG, triacylglycerol, TAG, or triacylglyceride) is an ester derived from glycerol and three fatty acids. Triglycerides are the main constituents of body fat in humans and other animals, as well as vegetable fat. They are also present in the blood to enable the bidirectional transference of adipose fat and blood glucose from the liver, and are a major component of human skin oils. (Wikipedia) De novo biosynthesis of triglycerides is also known as the phosphatidic acid pathway, and it is mainly associated with the liver and adipose tissue. All membrane-localized enzymes are coloured dark green in the image. First, dihydroxyacetone phosphate (or glycerone phosphate) from glycolysis is used by the cytosolic enzyme glycerol-3-phosphate dehydrogenase [NAD(+)] to synthesize sn-glycerol 3-phosphate. Second, the mitochondrial outer membrane enzyme glycerol-3-phosphate acyltransferase esterifies an acyl-group to the sn-1 position of sn-glycerol 3-phosphate to form 1-acyl-sn-glycerol 3-phosphate (lysophosphatidic acid or LPA). The next three steps are localized to the endoplasmic reticulum membrane. The enzyme 1-acyl-sn-glycerol-3-phosphate acyltransferase converts LPA into phosphatidic acid (1,2-diacyl-sn-glycerol 3-phosphate) by esterifying an acyl-group to the sn-2 position of the glycerol backbone. Next, magnesium-dependent phosphatidate phosphatase catalyzes the conversion of phosphatidic acid into diacylglycerol. Last, the enzyme diacylglycerol O-acyltransferase synthesizes triacylglycerol from diacylglycerol and a fatty acyl-CoA.

Reactions among these elements:
1. PA(16:1(9Z)/16:0) + Water => DG(16:1(9Z)/16:0/0:0) + Phosphate; catalyst: Phosphatidate phosphatase
2. DG(16:1(9Z)/16:0/0:0) + Docosadienoyl-CoA => TG(16:1(9Z)/16:0/22:2(13Z,16Z)) + Coenzyme A; catalyst: Diacylglycerol O-acyltransferase
3. Dihydroxyacetone phosphate + NADH => Glycerol 3-phosphate + NAD; catalyst: Glycerol-3-phosphate dehydrogenase [NAD(+)], cytoplasmic (Gpd1)
4. Palmitoleyl-CoA + Glycerol 3-phosphate => Coenzyme A + LysoPA(16:1(9Z)/0:0); catalyst: Glycerol-3-phosphate acyltransferase (Gpam), glycerol-3-phosphate acyltransferase

Proteins:
Glycerol-3-phosphate dehydrogenase [NAD(+)], cytoplasmic (Gpd1, P13707); Glycerol-3-phosphate dehydrogenase [NAD(+)], cytoplasmic (Gpd1, Q5DTS5); Glycerol-3-phosphate acyltransferase; 1-acyl-sn-glycerol-3-phosphate acyltransferase

Genes in the diagram:
Gpam, Agpat1, Lpin1, Dgat1

Metabolites:
Coenzyme A; DG(16:1(9Z)/16:0/0:0); Dihydroxyacetone phosphate; Docosadienoyl-CoA; Glycerol 3-phosphate; Hydrogen Ion; LysoPA(16:1(9Z)/0:0); NAD; NADH; PA(16:1(9Z)/16:0); Palmitoleyl-CoA; Phosphate; TG(16:1(9Z)/16:0/22:2(13Z,16Z)); Water

Pathway: De Novo Triacylglycerol Biosynthesis TG(16:1(9Z)/16:0/22:2(13Z,16Z)) (PW136959)